RNA degradation - Buchnera aphidicola Tuc7 (Acyrthosiphon pisum)
KEGG pathway bau03018
Organism: Buchnera aphidicola Tuc7 (Acyrthosiphon pisum) (Prokaryotes > Bacteria > Enterobacteria > Buchnera)
Derived from the reference map by orthology, which does not show that the pathway is active here.
Class: Genetic Information Processing > Folding, sorting and degradation

Genes:
rne (BUAPTUC7_342): ribonuclease E [K08300; EC 3.1.26.12]
eno (BUAPTUC7_411): enolase [K01689; EC 4.2.1.11]
pnp (BUAPTUC7_367): polyribonucleotide nucleotidyltransferase [K00962; EC 2.7.7.8]
vacB (BUAPTUC7_559): VacB protein [K12573; EC 3.1.13.1]
deaD (BUAPTUC7_366): ATP-dependent RNA helicase DeaD [K05592; EC 5.6.2.7]
rho (BUAPTUC7_589): transcription termination factor Rho [K03628]
pfkA (BUAPTUC7_300): 6-phosphofructokinase [K00850; EC 2.7.1.11]
dnaK (BUAPTUC7_152): DnaK protein [K04043]
mopA (BUAPTUC7_019): 60 kDa chaperonin [K04077; EC 5.6.1.7]
